One subsystem of Renz2020 - GEM of Human alveolar macrophage with SARS-CoV-2 (MSBIDynamics/HMPV-Host-VBOF), a genome-scale metabolic model of an organism or community that the file does not name: 16 reactions.
The model file names no subsystems; reactions are grouped by the subsystem or pathway that their identifiers have in BiGG, VMH, KEGG or MetaCyc, so a group may be only a fragment of its pathway.

- ATP + Citrate + Coenzyme A -> Acetyl-CoA + ADP + Oxaloacetate + Phosphate in the cytoplasm. ATP-Citrate lyase (EC 4.1.3.6, 2.3.3.8), no gene assigned.
- mal-L + Nicotinamide adenine dinucleotide <-> H+ + Nicotinamide adenine dinucleotide - reduced + Oxaloacetate in the cytoplasm. Malate dehydrogenase (EC 1.1.1.299, 1.1.1.37), no gene assigned.
- Citrate <-> Isocitrate in the cytoplasm. Aconitate hydratase (EC 4.2.1.3), no gene assigned.
- Isocitrate + Nicotinamide adenine dinucleotide phosphate -> 2-Oxoglutarate + CO2 + Nicotinamide adenine dinucleotide phosphate - reduced in the cytoplasm. ICDHy, no gene assigned.
- Citrate -> Acetate + Oxaloacetate in the cytoplasm. Citrate lyase (EC 4.1.3.6), no gene assigned.
- Fumarate + H2O <-> mal-L in the cytoplasm. Fumarase (EC 4.2.1.2), no gene assigned.
- Isocitrate + Nicotinamide adenine dinucleotide phosphate -> 2-Oxoglutarate + CO2 + Nicotinamide adenine dinucleotide phosphate - reduced in the peroxisome. Isocitrate dehydrogenase  NADP (EC 1.1.1.42), no gene assigned.
- Flavin adenine dinucleotide oxidized + Succinate <-> Flavin adenine dinucleotide reduced + Fumarate in the mitochondrion. Succinate dehydrogenase (EC 1.3.5.1), no gene assigned.
- Fumarate + H2O <-> mal-L in the mitochondrion. Fumarase  mitochondrial (EC 4.2.1.2), no gene assigned.
- mal-L + Nicotinamide adenine dinucleotide <-> H+ + Nicotinamide adenine dinucleotide - reduced + Oxaloacetate in the mitochondrion. Malate dehydrogenase  mitochondrial (EC 1.1.1.299, 1.1.1.37), no gene assigned.
- Acetyl-CoA + H2O + Oxaloacetate -> Citrate + Coenzyme A + H+ in the mitochondrion. Citrate synthase (EC 2.3.3.16, 2.3.3.1, 2.3.3.3), no gene assigned.
- Citrate <-> Isocitrate in the mitochondrion. Aconitate hydratase (EC 4.2.1.3), no gene assigned.
- Isocitrate + Nicotinamide adenine dinucleotide -> 2-Oxoglutarate + CO2 + Nicotinamide adenine dinucleotide - reduced in the mitochondrion. Isocitrate dehydrogenase  NAD (EC 1.1.1.286, 1.1.1.41), no gene assigned.
- 2-Oxoglutarate + Coenzyme A + Nicotinamide adenine dinucleotide -> CO2 + Nicotinamide adenine dinucleotide - reduced + Succinyl-CoA in the mitochondrion. 2-oxoglutarate dehydrogenase (EC 2.3.1.61, 1.2.1.52, 1.8.1.4, 1.2.4.2), no gene assigned.
- Coenzyme A + GTP + Succinate <-> GDP + Phosphate + Succinyl-CoA in the mitochondrion. Succinyl-CoA ligase (GDP-forming) (EC 6.2.1.4), no gene assigned.
- ATP + Coenzyme A + Succinate <-> ADP + Phosphate + Succinyl-CoA in the mitochondrion. Succinate  CoA ligase  ADP forming (EC 6.2.1.5), no gene assigned.

Subsystem: Citric Acid Cycle